One subsystem of AGORA 1.03 Clostridium innocuum 2959, a genome-scale metabolic model of Clostridium innocuum 2959: 10 reactions and 10 genes.

1. Acetyl Coenzyme A C-Acetyltransferase, EC 2.3.1.9
   2 Acetyl-CoA <=> Acetoacetyl-CoA + CoA  (cytosol)
   Genes: (g.32468.CDS.4496 or g.32468.CDS.4296) or (g.32468.CDS.4296 or g.32468.CDS.4496)

2. anthranilate synthase, EC 4.1.3.27
   chorismate + L-glutamine => anthranilate + L-glutamate(1-) + H+ + pyruvate  (cytosol)
   Genes: 999413.4.peg.147 or 999413.4.peg.148

3. anthranilate phosphoribosyltransferase, EC 2.4.2.18
   anthranilate + 5-Phospho-alpha-D-ribose 1-diphosphate => Diphosphate + N-(5-Phospho-D-ribosyl)anthranilate  (cytosol)
   Genes: 999413.4.peg.149

4. phosphoribosylanthranilate isomerase, EC 5.3.1.24
   N-(5-Phospho-D-ribosyl)anthranilate <=> 1-(2-Carboxyphenylamino)-1-deoxy-D-ribulose 5-phosphate  (cytosol)
   Genes: 999413.4.peg.151

5. indole-3-glycerol-phosphate synthase, EC 4.1.1.48
   1-(2-Carboxyphenylamino)-1-deoxy-D-ribulose 5-phosphate + H+ => C-(3-Indolyl)-glycerol 3-phosphate + CO2 + H2O  (cytosol)
   Genes: 999413.4.peg.150

6. tryptophan synthase (indoleglycerol phosphate), EC 4.2.1.20
   C-(3-Indolyl)-glycerol 3-phosphate + L-serine => Glyceraldehyde 3-phosphate + H2O + L-tryptophan  (cytosol)
   Genes: 999413.4.peg.152 or 999413.4.peg.153

7. tryptophan transaminase, EC 2.6.1.27
   2-Oxoglutarate + L-tryptophan <=> L-glutamate(1-) + Indolepyruvate  (cytosol)
   Genes: 999413.4.peg.2610

8. tryptophan synthase (indoleglycerol phosphate), EC 4.1.2.8, 4.2.1.20
   C-(3-Indolyl)-glycerol 3-phosphate => Glyceraldehyde 3-phosphate + Indole  (cytosol)
   Genes: 999413.4.peg.152 or 999413.4.peg.153

9. tryptophan synthase (indole), EC 4.2.1.122, 4.2.1.20
   Indole + L-serine => H2O + L-tryptophan  (cytosol)
   Genes: 999413.4.peg.152 or 999413.4.peg.153

10. anthranilate synthase 2, EC 4.1.3.27
   chorismate + Ammonium => anthranilate + H2O + H+ + pyruvate  (cytosol)
   Genes: 999413.4.peg.147 or 999413.4.peg.148

Subsystem: Tryptophan metabolism